L-ascorbate utilization (and related gene clusters) in Streptococcus pyogenes M1 GAS
Subsystem of Streptococcus_pyogenes_M1_GAS_SEED_model (yw595/SEED), a genome-scale metabolic model of Streptococcus pyogenes M1 GAS. It holds 4 reactions and 4 genes.
The model file names no subsystems; reactions are grouped by the subsystem or pathway that their identifiers have in BiGG, VMH, KEGG or MetaCyc, so a group may be only a fragment of its pathway.

1. L-ascorbate 6-phosphate lactonase (rxn07492), EC 3.1.1.-
   H2O + L-Ascorbate 6-phosphate -> 3-keto-L-gulonate-6-phosphate  (cytosol)
   Genes: peg.138

2. 3-dehydro-L-gulonate-6-phosphate carboxy-lyase (rxn04928), EC 4.1.1.85
   H+ + 3-keto-L-gulonate-6-phosphate -> CO2 + L-Xylulose 5-phosphate  (cytosol)
   Genes: peg.133

3. L-ribulose-5-phosphate 3-epimerase (rxn02321), EC 5.1.3.22
   L-ribulose-5-phosphate <-> L-Xylulose 5-phosphate  (cytosol)
   Genes: peg.134

4. L-ribulose-5-phosphate 4-epimerase (rxn04082), EC 5.1.3.4
   L-ribulose-5-phosphate <-> D-Xylulose5-phosphate  (cytosol)
   Genes: peg.135